One subsystem of Path2Models BMID000000141439, a genome-scale metabolic model of Rhodopseudomonas palustris (strain ATCC BAA-98 / CGA009): 4 reactions and 13 genes.
The model assigns no subsystems; reactions are grouped by the KEGG pathway of their KEGG reaction, so a group may be only a fragment of its pathway. Arrows are two-way because the pipeline did not curate directions.

- (R)-3-hydroxybutanoate + NAD(+) <=> H(+) + NADH(2-) + acetoacetate in the intracellular. (R)-3-Hydroxybutanoate:NAD+ oxidoreductase (EC 1.1.1.30), encoded by RPA4206.
- acetoacetate + acetyl-CoA(4-) <=> (3S)-3-hydroxy-3-methylglutaryl-CoA(5-) in the intracellular. (S)-3-hydroxy-3-methylglutaryl-CoA acetoacetate-lyase (acetyl-CoA-forming) (EC 4.1.3.4), encoded by RPA2540.
- acetoacetate + succinyl-CoA(5-) <=> acetoacetyl-CoA(4-) + succinate(2-) in the intracellular. succinyl-CoA:acetoacetate CoA-transferase (EC 2.8.3.5), encoded by RPA4155 or RPA4156.
- CoA + acetoacetyl-CoA(4-) <=> 2 acetyl-CoA(4-) in the intracellular. Acetyl-CoA:acetyl-CoA C-acetyltransferase (EC 2.3.1.16, 2.3.1.9), encoded by RPA0531 or RPA0817 or RPA1703 or RPA1756 or RPA2304 or RPA3194 or RPA3466 or RPA3715 or RPA4346.

Genes: RPA0531, RPA0817, RPA1703, RPA1756, RPA2304, RPA3194, RPA3466, RPA3715, RPA4346, RPA2540, RPA4206, RPA4155, RPA4156

Subsystem: Synthesis and degradation of ketone bodies